A KEGG organism pathway
Organism: Yersinia pseudotuberculosis IP 32953 (serotype 1) (Prokaryotes > Bacteria > Enterobacteria > Yersinia)
Projected from a reference pathway through KEGG orthologs, so not all of it need apply to this organism.

Reaction sequence 1
(1) D-Fructose 6-phosphate => D-Glucosamine 6-phosphate. L-Glutamine + D-Fructose 6-phosphate <=> L-Glutamate + D-Glucosamine 6-phosphate (R00768, EC 2.6.1.16). Catalysed by glutamine---fructose-6-phosphate transaminase (isomerizing): glmS (BZ17_2611).
(2) D-Glucosamine 6-phosphate <=> alpha-D-Glucosamine 1-phosphate. alpha-D-Glucosamine 1-phosphate <=> D-Glucosamine 6-phosphate (R02060, EC 5.4.2.10). Catalysed by phosphoglucosamine mutase: glmM (BZ17_2089).
(3) alpha-D-Glucosamine 1-phosphate => N-Acetyl-alpha-D-glucosamine 1-phosphate. Acetyl-CoA + alpha-D-Glucosamine 1-phosphate <=> CoA + N-Acetyl-alpha-D-glucosamine 1-phosphate (R05332, EC 2.3.1.157). Catalysed by bifunctional UDP-N-acetylglucosamine pyrophosphorylase / glucosamine-1-phosphate N-acetyltransferase: glmU (BZ17_2610).
(4) N-Acetyl-alpha-D-glucosamine 1-phosphate => UDP-N-acetyl-alpha-D-glucosamine. UTP + N-Acetyl-alpha-D-glucosamine 1-phosphate <=> Diphosphate + UDP-N-acetyl-alpha-D-glucosamine (R00416, EC 2.7.7.23). Catalysed by bifunctional UDP-N-acetylglucosamine pyrophosphorylase / glucosamine-1-phosphate N-acetyltransferase: glmU.
(5) UDP-N-acetyl-alpha-D-glucosamine => UDP-N-acetyl-3-(1-carboxyvinyl)-D-glucosamine. Phosphoenolpyruvate + UDP-N-acetyl-alpha-D-glucosamine <=> UDP-N-acetyl-3-(1-carboxyvinyl)-D-glucosamine + Orthophosphate (R00660, EC 2.5.1.7). Catalysed by UDP-N-acetylglucosamine 1-carboxyvinyltransferase: murA (BZ17_3088).
(6) UDP-N-acetyl-3-(1-carboxyvinyl)-D-glucosamine => UDP-N-acetylmuramate. UDP-N-acetylmuramate + NAD+ <=> UDP-N-acetyl-3-(1-carboxyvinyl)-D-glucosamine + NADH + H+ (R03191, EC 1.3.1.98). Catalysed by UDP-N-acetylmuramate dehydrogenase: murB (BZ17_2306). Alternatively: UDP-N-acetylmuramate + NADP+ <=> UDP-N-acetyl-3-(1-carboxyvinyl)-D-glucosamine + NADPH + H+ (R03192, EC 1.3.1.98). Catalysed by UDP-N-acetylmuramate dehydrogenase: murB.

Reaction sequence 2
(1) alpha-D-Glucose => alpha-D-Glucose 6-phosphate. ATP + alpha-D-Glucose <=> ADP + alpha-D-Glucose 6-phosphate (R01786, EC 2.7.1.2). Catalysed by glucokinase: glk (BZ17_3937).
(2) alpha-D-Glucose 6-phosphate <=> D-Glucose 1-phosphate. D-Glucose 1-phosphate <=> alpha-D-Glucose 6-phosphate (R00959, EC 5.4.2.2). Catalysed by phosphoglucomutase: pgm (BZ17_3705).
(3) D-Glucose 1-phosphate <=> UDP-glucose. UTP + D-Glucose 1-phosphate <=> Diphosphate + UDP-glucose (R00289, EC 2.7.7.9). Catalysed by UTP--glucose-1-phosphate uridylyltransferase: galU (BZ17_963), galU (BZ17_964).

Reaction sequence 3
(1) D-Fructose 6-phosphate <=> D-Mannose 6-phosphate. D-Mannose 6-phosphate <=> D-Fructose 6-phosphate (R00772, EC 5.3.1.8). Catalysed by mannose-6-phosphate isomerase: manA (BZ17_276).
(2) D-Mannose 6-phosphate <=> D-Mannose 1-phosphate (R01818, EC 5.4.2.8). Catalysed by phosphomannomutase: BZ17_1535, BZ17_4117.
(3) D-Mannose 1-phosphate <=> GDP-mannose. GTP + D-Mannose 1-phosphate <=> Diphosphate + GDP-mannose (R00885, EC 2.7.7.13). Catalysed by mannose-1-phosphate guanylyltransferase: BZ17_1537.

Reaction sequence 4
(1) alpha-D-Galactose => alpha-D-Galactose 1-phosphate. ATP + alpha-D-Galactose <=> ADP + alpha-D-Galactose 1-phosphate (R01092, EC 2.7.1.6). Catalysed by galactokinase: galK (BZ17_1360).
(2) alpha-D-Galactose 1-phosphate <=> UDP-alpha-D-galactose. UDP-glucose + alpha-D-Galactose 1-phosphate <=> D-Glucose 1-phosphate + UDP-alpha-D-galactose (R00955, EC 2.7.7.12). Catalysed by UDPglucose--hexose-1-phosphate uridylyltransferase: galT (BZ17_1359).

Further reactions
  1,6-Anhydro-N-acetyl-beta-muramate => N-Acetylmuramic acid 6-phosphate. ATP + 1,6-Anhydro-N-acetyl-beta-muramate + H2O <=> ADP + N-Acetylmuramic acid 6-phosphate (R12755, EC 2.7.1.170). Catalysed by anhydro-N-acetylmuramic acid kinase: BZ17_174.
  UDP-glucose => UDP-glucuronate. UDP-glucose + H2O + 2 NAD+ <=> UDP-glucuronate + 2 NADH + 2 H+ (R00286, EC 1.1.1.22). Catalysed by UDPglucose 6-dehydrogenase: BZ17_362.
  N-Acetyl-D-glucosamine => N-Acetyl-D-glucosamine 6-phosphate. ATP + N-Acetyl-D-glucosamine <=> ADP + N-Acetyl-D-glucosamine 6-phosphate (R01201, EC 2.7.1.59). Catalysed by N-acetylglucosamine kinase: BZ17_11.
  UDP-glucose <=> UDP-alpha-D-galactose (R00291, EC 5.1.3.2). Catalysed by UDP-glucose 4-epimerase: galE (BZ17_1358).
  D-Glucosamine 6-phosphate => D-Fructose 6-phosphate. D-Glucosamine 6-phosphate + H2O <=> D-Fructose 6-phosphate + Ammonia (R00765, EC 3.5.99.6). Catalysed by glucosamine-6-phosphate deaminase: nagB (BZ17_1418).
  UDP-N-acetyl-alpha-D-glucosamine <=> UDP-N-acetyl-D-mannosamine (R00420, EC 5.1.3.14). Catalysed by UDP-N-acetylglucosamine 2-epimerase (non-hydrolysing): BZ17_2419.
  Chitin => N-Acetyl-D-glucosamine. Chitin + H2O <=> N-Acetyl-D-glucosamine + Chitin (R01206, EC 3.2.1.14). Catalysed by chitinase: BZ17_3244.
  N-Acetyl-D-mannosamine => N-Acetyl-D-mannosamine 6-phosphate. ATP + N-Acetyl-D-mannosamine <=> ADP + N-Acetyl-D-mannosamine 6-phosphate (R02705, EC 2.7.1.60). Catalysed by N-acylmannosamine kinase: nanK (BZ17_3890).
  N-Acetyl-D-mannosamine 6-phosphate <=> N-Acetyl-D-glucosamine 6-phosphate. N-Acetyl-D-glucosamine 6-phosphate <=> N-Acetyl-D-mannosamine 6-phosphate (R02087, EC 5.1.3.9). Catalysed by N-acylglucosamine-6-phosphate 2-epimerase: BZ17_3888.
  N-Acetyl-D-glucosamine 6-phosphate => D-Glucosamine 6-phosphate. N-Acetyl-D-glucosamine 6-phosphate + H2O <=> D-Glucosamine 6-phosphate + Acetate (R02059, EC 3.5.1.25). Catalysed by N-acetylglucosamine-6-phosphate deacetylase: nagA (BZ17_1419).
  N-Acetyl-D-glucosamine => N-Acetyl-D-glucosamine 6-phosphate. Protein N(pi)-phospho-L-histidine + N-Acetyl-D-glucosamine <=> Protein histidine + N-Acetyl-D-glucosamine 6-phosphate (R05199, EC 2.7.1.193). Catalysed by sugar PTS system EIIA component: crr (BZ17_3913); N-acetylglucosamine PTS system EIICBA or EIICB component: nagE (BZ17_1417).
  Chitin => Chitobiose. Chitin + H2O <=> Chitobiose + Chitin (R02334, EC 3.2.1.14). Catalysed by chitinase: BZ17_3244.
  Chitobiose => N-Acetyl-D-glucosamine. Chitobiose + H2O <=> 2 N-Acetyl-D-glucosamine (R00022, EC 3.2.1.52). Catalysed by hexosaminidase: chb (BZ17_1414).
  N-Acetylmuramic acid 6-phosphate <=> N-Acetyl-D-glucosamine 6-phosphate. (R)-Lactate + N-Acetyl-D-glucosamine 6-phosphate <=> N-Acetylmuramic acid 6-phosphate + H2O (R08555, EC 4.2.1.126). Catalysed by N-acetylmuramic acid 6-phosphate etherase: murQ (BZ17_3748).
  N-Acetylmuramate => N-Acetylmuramic acid 6-phosphate. N-Acetylmuramate + Protein N(pi)-phospho-L-histidine <=> N-Acetylmuramic acid 6-phosphate + Protein histidine (R08559, EC 2.7.1.192). Catalysed by sugar PTS system EIIA component: crr.
  alpha-D-Glucose 6-phosphate <=> beta-D-Fructose 6-phosphate (R02740, EC 5.3.1.9). Catalysed by glucose-6-phosphate isomerase: pgi (BZ17_2949).
  alpha-D-Glucose 6-phosphate <=> D-Fructose 6-phosphate (R13199, EC 5.3.1.9). Catalysed by glucose-6-phosphate isomerase: pgi.
  D-Glucose 1-phosphate <=> ADP-glucose. ATP + D-Glucose 1-phosphate <=> Diphosphate + ADP-glucose (R00948, EC 2.7.7.27). Catalysed by glucose-1-phosphate adenylyltransferase: glgC (BZ17_2800).
  D-Glucose 1-phosphate <=> CDP-glucose. CTP + D-Glucose 1-phosphate <=> Diphosphate + CDP-glucose (R00956, EC 2.7.7.33). Catalysed by glucose-1-phosphate cytidylyltransferase: rfbF (BZ17_1549).
  D-Glucose 1-phosphate => dTDP-glucose. dTTP + D-Glucose 1-phosphate <=> Diphosphate + dTDP-glucose (R02328, EC 2.7.7.24). Catalysed by glucose-1-phosphate thymidylyltransferase: rfbA (BZ17_2416).
  D-Mannose => D-Mannose 6-phosphate. Protein N(pi)-phospho-L-histidine + D-Mannose <=> Protein histidine + D-Mannose 6-phosphate (R02630, EC 2.7.1.191). Catalysed by mannose PTS system EIIAB component: manX (BZ17_868); mannose PTS system EIIC component: BZ17_869; mannose PTS system EIID component: BZ17_870.
  D-Fructose => D-Fructose 6-phosphate. ATP + D-Fructose <=> ADP + D-Fructose 6-phosphate (R00760, EC 2.7.1.4). Catalysed by fructokinase: BZ17_1633.
  D-Glucose => alpha-D-Glucose 6-phosphate. Protein N(pi)-phospho-L-histidine + D-Glucose <=> Protein histidine + alpha-D-Glucose 6-phosphate (R02738, EC 2.7.1.199). Catalysed by sugar PTS system EIIA component: crr; glucose PTS system EIICB or EIICBA component: ptsG (BZ17_4173).
  N-Acetyl-D-galactosamine => N-Acetyl-D-galactosamine 6-phosphate. N-Acetyl-D-galactosamine + Protein N(pi)-phospho-L-histidine <=> N-Acetyl-D-galactosamine 6-phosphate + Protein histidine (R08366, EC 2.7.1.-). Catalysed by N-acetylgalactosamine PTS system EIIA component: BZ17_3537; N-acetylgalactosamine PTS system EIIB component: BZ17_3540; N-acetylgalactosamine PTS system EIIC component: BZ17_3539; N-acetylgalactosamine PTS system EIID component: BZ17_3538.
  N-Acetyl-D-galactosamine 6-phosphate => D-Galactosamine 6-phosphate. N-Acetyl-D-galactosamine 6-phosphate + H2O <=> D-Galactosamine 6-phosphate + Acetate (R05168, EC 3.5.1.-). Catalysed by N-acetylgalactosamine-6-phosphate deacetylase: nagA (BZ17_3536).
  D-Galactosamine => D-Galactosamine 6-phosphate. D-Galactosamine + Protein N(pi)-phospho-L-histidine <=> D-Galactosamine 6-phosphate + Protein histidine (R08367, EC 2.7.1.-). Catalysed by N-acetylgalactosamine PTS system EIIA component: BZ17_3537.

This pathway is Amino sugar and nucleotide sugar metabolism - Yersinia pseudotuberculosis IP 32953 (serotype 1).
KEGG pathway ypo00520
Class: Metabolism > Glycan biosynthesis and metabolism

Modules complete in this genome
  UDP-Glc biosynthesis, Glc => UDP-Glc (M00549)
  UDP-Gal biosynthesis, Gal => UDP-Gal (M00554)
  UDP-GlcNAc biosynthesis, prokaryotes, Fru-6P => UDP-GlcNAc (M00909)
  UDP-MurNAc biosynthesis, Fru-6P => UDP-MurNAc (M00995)
  GDP-Man biosynthesis, Fru-6P => GDP-Man (M01000)
